1520808.0 (lanl/friendlyNets): Glycerophospholipid metabolism
Organism: Butyrivibrio sp. INlla14
5 reactions and 3 genes.
The model file names no subsystems; reactions are grouped by the subsystem or pathway that their identifiers have in BiGG, VMH, KEGG or MetaCyc, so a group may be only a fragment of its pathway.

1. sn-Glycero-3-phosphocholine glycerophosphohydrolase, EC 3.1.4.2, 3.1.4.46
   Glycerophosphocholine + H2O => Choline + H+ + Glycerol-3-phosphate  (cytosol)
   Genes: SCY21160.1

2. sn-Glycerol-3-phosphate:NADP+ 2-oxidoreductase, EC 1.1.1.94
   NADP + Glycerol-3-phosphate <=> Glycerone-phosphate + NADPH + H+  (cytosol)
   Genes: SCX80917.1

3. sn-Glycerol-3-phosphate:NAD+ 2-oxidoreductase, EC 1.1.1.8, 1.1.1.94
   NAD + Glycerol-3-phosphate <=> NADH + H+ + Glycerone-phosphate  (cytosol)
   Genes: SCX80917.1

4. CTP:sn-glycerol-3-phosphate cytidylyltransferase, EC 2.7.7.39
   CTP + Glycerol-3-phosphate => CDPglycerol + PPi  (cytosol)
   Genes: SCY74446.1

5. sn-Glycero-3-phosphoethanolamine glycerophosphohydrolase, EC 3.1.4.2, 3.1.4.46
   H2O + Glycerophosphoethanolamine => Aminoethanol + H+ + Glycerol-3-phosphate  (cytosol)
   Genes: SCY21160.1